Riboflavin metabolism in Oligella urethralis
Subsystem of 90245.4 (emmamglass/Bacterial_Pathogens_GENRE_Database), a genome-scale metabolic model of Oligella urethralis. It holds 9 reactions and 6 genes.
The model file names no subsystems; reactions are grouped by the subsystem or pathway that their identifiers have in BiGG, VMH, KEGG or MetaCyc, so a group may be only a fragment of its pathway.
Identifiers like our:CEQ07_09610 are KEGG genes, often of other species, which seem to stand in for this genome's matching genes.

- D-Ribulose5-phosphate => 3-4-dihydroxy-2-butanone4-phosphate + Formate + H+ in the cytosol. 3,4-Dihydroxy-2-butanone 4-phosphate synthase (EC 4.1.99.12), encoded by our:CEQ07_09610.
- 4--1-D-Ribitylamino-5-aminouracil + 3-4-dihydroxy-2-butanone4-phosphate => 6-7-Dimethyl-8--1-D-ribityllumazine + 2 H2O + Phosphate + H+ in the cytosol. 5-amino-6-(D-ribitylamino)uracil butanedionetransferase (EC 2.5.1.78), encoded by our:CEQ07_09605.
- H+ + 2 6-7-Dimethyl-8--1-D-ribityllumazine => Riboflavin + 4--1-D-Ribitylamino-5-aminouracil in the cytosol. 6,7-Dimethyl-8-(1-D-ribityl)lumazine:6,7-dimethyl-8-(1-D-ribityl) (EC 2.5.1.9), encoded by our:CEQ07_01180.
- Riboflavin + ATP <=> ADP + FMN in the cytosol. ATP:riboflavin 5'-phosphotransferase (EC 2.7.1.26), encoded by sbr:SY1_23010 or our:CEQ07_04035.
- ATP + FMN => PPi + FAD in the cytosol. ATP:FMN adenylyltransferase (EC 2.7.7.2), encoded by sbr:SY1_23010 or our:CEQ07_04035.
- 3 H2O + GTP => 2,5-Diamino-6-(5'-phosphoribosylamino)-4-pyrimidineone + PPi + Formate + 3 H+ in the cytosol. GTP 7,8-8,9-dihydrolase (diphosphate-forming) (EC 3.5.4.25), encoded by our:CEQ07_09610.
- H2O + H+ + 2,5-Diamino-6-(5'-phosphoribosylamino)-4-pyrimidineone => 5-Amino-6--5-phosphoribosylaminouracil + NH3 in the cytosol. 2,5-Diamino-6-hydroxy-4-(5-phosphoribosylamino)-pyrimidine 2-aminohydrolase (EC 3.5.4.26), encoded by our:CEQ07_01175.
- 5-Amino-6--5-phosphoribitylaminouracil + NADP <=> NADPH + H+ + 5-Amino-6--5-phosphoribosylaminouracil in the cytosol. 5-Amino-6-(5-Phosphoribitylamino)Uracil:Nadp+ 1'-Oxidoreductase (EC 1.1.1.193), encoded by our:CEQ07_01175.
- H2O + 5-Amino-6--5-phosphoribitylaminouracil => Phosphate + 4--1-D-Ribitylamino-5-aminouracil in the cytosol. pyrimidine phosphatase (EC 3.1.3.-, 3.1.3.104), no gene assigned.